A KEGG organism pathway
Organism: Erythrobacter sp. 3-20A1M (Prokaryotes > Bacteria > Alphaproteobacteria > Erythrobacter)
The steps and any description are KEGG's general ones. This genome's genes are matched to them by orthology.
Only part of this genome's gene assignments is listed here.

[Reaction sequence 1]
1. Pyruvate + Thiamin diphosphate => 2-(alpha-Hydroxyethyl)thiamine diphosphate. Pyruvate + Thiamin diphosphate <=> 2-(alpha-Hydroxyethyl)thiamine diphosphate + CO2 (R00014, EC 1.2.4.1). Catalysed by pyruvate dehydrogenase E1 component subunit alpha: pdhA (F7D01_14515); pyruvate dehydrogenase E1 component subunit beta: F7D01_14520.
2. 2-(alpha-Hydroxyethyl)thiamine diphosphate + Enzyme N6-(lipoyl)lysine <=> [Dihydrolipoyllysine-residue acetyltransferase] S-acetyldihydrolipoyllysine + Thiamin diphosphate (R03270, EC 1.2.4.1). Catalysed by pyruvate dehydrogenase E1 component subunit alpha: pdhA; pyruvate dehydrogenase E1 component subunit beta: F7D01_14520.
3. [Dihydrolipoyllysine-residue acetyltransferase] S-acetyldihydrolipoyllysine <=> Acetyl-CoA + Enzyme N6-(dihydrolipoyl)lysine. Acetyl-CoA + Enzyme N6-(dihydrolipoyl)lysine <=> CoA + [Dihydrolipoyllysine-residue acetyltransferase] S-acetyldihydrolipoyllysine (R02569, EC 2.3.1.12). Catalysed by pyruvate dehydrogenase E2 component (dihydrolipoyllysine-residue acetyltransferase): F7D01_14695.
  Alternative to steps 1-3: Pyruvate => Acetyl-CoA. Pyruvate + CoA + NAD+ <=> Acetyl-CoA + CO2 + NADH + H+ (R00209, EC 1.2.1.104). Catalysed by pyruvate dehydrogenase E1 component subunit alpha: pdhA; pyruvate dehydrogenase E1 component subunit beta: F7D01_14520; dihydrolipoyl dehydrogenase: lpdA (F7D01_01310), lpdA (F7D01_14680); pyruvate dehydrogenase E2 component (dihydrolipoyllysine-residue acetyltransferase): F7D01_14695. Alternatively: 2 Reduced ferredoxin + Acetyl-CoA + CO2 + 2 H+ <=> 2 Oxidized ferredoxin + Pyruvate + CoA (R01196, EC 1.2.7.11). Catalysed by 2-oxoglutarate/2-oxoacid ferredoxin oxidoreductase subunit alpha: F7D01_00565; 2-oxoglutarate/2-oxoacid ferredoxin oxidoreductase subunit beta: F7D01_00560.
4. Enzyme N6-(dihydrolipoyl)lysine <=> Enzyme N6-(lipoyl)lysine. Enzyme N6-(dihydrolipoyl)lysine + NAD+ <=> Enzyme N6-(lipoyl)lysine + NADH + H+ (R07618, EC 1.8.1.4). Catalysed by dihydrolipoyl dehydrogenase: lpdA.

[Reaction sequence 2]
1. (S)-Malate <=> Pyruvate + CO2. (S)-Malate + NADP+ <=> Pyruvate + CO2 + NADPH + H+ (R00216, EC 1.1.1.40). Catalysed by malate dehydrogenase (oxaloacetate-decarboxylating)(NADP+): F7D01_07550.
2. Pyruvate <=> Phosphoenolpyruvate. ATP + Pyruvate + Orthophosphate <=> AMP + Phosphoenolpyruvate + Diphosphate (R00206, EC 2.7.9.1). Catalysed by pyruvate, orthophosphate dikinase: F7D01_14930.

[Further reactions]
  Oxaloacetate <=> (S)-Malate. (S)-Malate + NAD+ <=> Oxaloacetate + NADH + H+ (R00342, EC 1.1.1.37). Catalysed by malate dehydrogenase: mdh (F7D01_01285).
  Phosphoenolpyruvate => Pyruvate. ATP + Pyruvate <=> ADP + Phosphoenolpyruvate (R00200, EC 2.7.1.40). Catalysed by pyruvate kinase: pyk (F7D01_09115).
  Acetyl phosphate => Acetate. Acetyl phosphate + H2O <=> Acetate + Orthophosphate (R00317, EC 3.6.1.7). Catalysed by acylphosphatase: F7D01_11400.
  Acetate <=> Acetyl adenylate. ATP + Acetate <=> Diphosphate + Acetyl adenylate (R00316, EC 6.2.1.1). Catalysed by acetyl-CoA synthetase: acs (F7D01_07045).
  Acetyl adenylate <=> Acetyl-CoA. Acetyl adenylate + CoA <=> AMP + Acetyl-CoA (R00236, EC 6.2.1.1). Catalysed by acetyl-CoA synthetase: acs.
  Acetyl-CoA => Acetoacetyl-CoA. 2 Acetyl-CoA <=> CoA + Acetoacetyl-CoA (R00238, EC 2.3.1.9). Catalysed by acetyl-CoA C-acetyltransferase: F7D01_02465, F7D01_14195.
  Acetyl-CoA => (S)-Malate. (S)-Malate + CoA <=> Acetyl-CoA + H2O + Glyoxylate (R00472, EC 2.3.3.9). Catalysed by malate synthase: F7D01_13135.
  Acetyl-CoA => Malonyl-CoA. ATP + Acetyl-CoA + HCO3- <=> ADP + Orthophosphate + Malonyl-CoA (R00742, EC 6.4.1.2). Catalysed by acetyl-CoA carboxylase, biotin carboxylase subunit: accC (F7D01_11570); acetyl-CoA carboxylase carboxyl transferase subunit alpha: F7D01_13385; acetyl-CoA carboxylase carboxyl transferase subunit beta: F7D01_01000.
  Acetyl-CoA => alpha-Isopropylmalate. alpha-Isopropylmalate + CoA <=> Acetyl-CoA + 3-Methyl-2-oxobutanoic acid + H2O (R01213, EC 2.3.3.13). Catalysed by 2-isopropylmalate synthase: leuA (F7D01_00310).
  (R)-Lactate <=> Pyruvate. (R)-Lactate + NAD+ <=> Pyruvate + NADH + H+ (R00704, EC 1.1.1.28). Catalysed by D-lactate dehydrogenase: F7D01_12550.
  Oxaloacetate <=> Phosphoenolpyruvate. ATP + Oxaloacetate <=> ADP + Phosphoenolpyruvate + CO2 (R00341, EC 4.1.1.49). Catalysed by phosphoenolpyruvate carboxykinase (ATP): F7D01_04180.
  Phosphoenolpyruvate => Pyruvate. Nucleoside triphosphate + Pyruvate <=> NDP + Phosphoenolpyruvate (R02320, EC 2.7.1.40). Catalysed by pyruvate kinase: pyk.
  (S)-Malate <=> Fumarate. (S)-Malate <=> Fumarate + H2O (R01082, EC 4.2.1.2). Catalysed by fumarate hydratase, class I: F7D01_06440.
  Acetaldehyde <=> Acetate. Acetaldehyde + NAD+ + H2O <=> Acetate + NADH + H+ (R00710, EC 1.2.1.3). Catalysed by alcohol / (R,R)-butanediol / aldehyde dehydrogenase: F7D01_12460.
  Ethanol <=> Acetaldehyde. Ethanol + NAD+ <=> Acetaldehyde + NADH + H+ (R00754, EC 1.1.1.1). Catalysed by S-(hydroxymethyl)glutathione dehydrogenase / alcohol dehydrogenase: F7D01_09965, F7D01_10030; alcohol / (R,R)-butanediol / aldehyde dehydrogenase: F7D01_12460.
  (R)-S-Lactoylglutathione => (R)-Lactate. (R)-S-Lactoylglutathione + H2O <=> Glutathione + (R)-Lactate (R01736, EC 3.1.2.6). Catalysed by hydroxyacylglutathione hydrolase: gloB (F7D01_00930), F7D01_01965.
  (R)-S-Lactoylglutathione <=> Methylglyoxal. (R)-S-Lactoylglutathione <=> Glutathione + Methylglyoxal (R02530, EC 4.4.1.5). Catalysed by lactoylglutathione lyase: F7D01_03450.

Name of this pathway: Pyruvate metabolism - Erythrobacter sp. 3-20A1M
KEGG pathway eryz00620
Class: Metabolism > Carbohydrate metabolism

[Modules complete in this genome]
  Pyruvate oxidation, pyruvate => acetyl-CoA (M00307)
  CAM (Crassulacean acid metabolism), light (M00169)
